A KEGG organism pathway
Organism: Bdellovibrio sp. qaytius (Prokaryotes > Bacteria > Bdellovibrionota > Bdellovibrio) (part 4 of 5)
Derived from the reference map by orthology, which does not show that the pathway is active here.

[Further reactions]
- Thiamin monophosphate <=> Thiamine. Thiamin monophosphate + H2O <=> Thiamine + Orthophosphate (R02135, EC 3.1.3.100). Catalysed by ribosome biogenesis GTPase / thiamine phosphate phosphatase: rsgA (CIK05_08150).
- Thiamine <=> Thiamin diphosphate. ATP + Thiamine <=> AMP + Thiamin diphosphate (R00619, EC 2.7.6.2). Catalysed by thiamine pyrophosphokinase: CIK05_12015.
- 2-trans,6-trans-Farnesal <=> Farnesoic acid. 2-trans,6-trans-Farnesal + NAD+ + H2O <=> Farnesoic acid + NADH + H+ (R08146, EC 1.2.1.3). Catalysed by aldehyde dehydrogenase (NAD+): CIK05_08560.
- L-Threonine <=> 2-Oxobutanoate. L-Threonine <=> 2-Oxobutanoate + Ammonia (R00996, EC 4.3.1.19). Catalysed by threonine dehydratase: CIK05_03935.
- S-Adenosyl-L-homocysteine <=> S-Ribosyl-L-homocysteine. S-Adenosyl-L-homocysteine + H2O <=> S-Ribosyl-L-homocysteine + Adenine (R00194, EC 3.2.2.9). Catalysed by adenosylhomocysteine nucleosidase: CIK05_12150.
- L-Cystathionine <=> L-Cysteine. L-Cystathionine + H2O <=> L-Cysteine + Ammonia + 2-Oxobutanoate (R01001, EC 4.4.1.1). Catalysed by cystathionine gamma-lyase: CIK05_15515.
- 7,8-Dihydroneopterin 3'-triphosphate <=> 6-Pyruvoyltetrahydropterin. 7,8-Dihydroneopterin 3'-triphosphate <=> 6-Pyruvoyltetrahydropterin + Triphosphate (R04286, EC 4.2.3.12). Catalysed by 6-pyruvoyltetrahydropterin/6-carboxytetrahydropterin synthase: CIK05_09130, CIK05_09135.
- L-Serine <=> O-Acetyl-L-serine. L-Serine + Acetyl-CoA <=> O-Acetyl-L-serine + CoA (R00586, EC 2.3.1.30). Catalysed by serine O-acetyltransferase: cysE (CIK05_12670).
- Ammonia <=> L-Glutamine. ATP + L-Glutamate + Ammonia <=> ADP + Orthophosphate + L-Glutamine (R00253, EC 6.3.1.2). Catalysed by glutamine synthetase: CIK05_05035.
- (2R)-3-Sulfolactate <=> 3-Sulfopyruvate. (2R)-3-Sulfolactate + NAD+ <=> 3-Sulfopyruvate + NADH + H+ (R07136, EC 1.1.1.37). Catalysed by malate dehydrogenase: mdh.
- L-Arginine <=> L-Ornithine + Urea. L-Arginine + H2O <=> L-Ornithine + Urea (R00551, EC 3.5.3.1). Catalysed by arginase: CIK05_04730.
- 3-Oxopropanoate <=> Acetyl-CoA. 3-Oxopropanoate + CoA + NAD+ <=> Acetyl-CoA + CO2 + NADH + H+ (R00705, EC 1.2.1.18, 1.2.1.27). Catalysed by malonate-semialdehyde dehydrogenase (acetylating) / methylmalonate-semialdehyde dehydrogenase: mmsA (CIK05_04075).
- 3-Oxopropanoate <=> Acetyl-CoA. 3-Oxopropanoate + CoA + NADP+ <=> Acetyl-CoA + CO2 + NADPH + H+ (R00706, EC 1.2.1.18). Catalysed by malonate-semialdehyde dehydrogenase (acetylating) / methylmalonate-semialdehyde dehydrogenase: mmsA.
- Acetoacetate <=> (R)-3-Hydroxybutanoate. (R)-3-Hydroxybutanoate + NAD+ <=> Acetoacetate + NADH + H+ (R01361, EC 1.1.1.30). Catalysed by 3-hydroxybutyrate dehydrogenase: CIK05_10365.
- L-Arginine <=> N2-Succinyl-L-arginine. Succinyl-CoA + L-Arginine <=> CoA + N2-Succinyl-L-arginine (R00832, EC 2.3.1.109). Catalysed by arginine N-succinyltransferase: CIK05_15130.
- N-Succinyl-L-glutamate 5-semialdehyde <=> N-Succinyl-L-glutamate. N-Succinyl-L-glutamate 5-semialdehyde + NAD+ + H2O <=> N-Succinyl-L-glutamate + NADH + H+ (R05049, EC 1.2.1.71). Catalysed by succinylglutamic semialdehyde dehydrogenase: CIK05_15125.
- L-Serine <=> Pyruvate. L-Serine <=> Pyruvate + Ammonia (R00220, EC 4.3.1.19). Catalysed by threonine dehydratase: CIK05_03935.
- 3-Aminopropanal <=> beta-Alanine. 3-Aminopropanal + NAD+ + H2O <=> beta-Alanine + NADH + H+ (R00904, EC 1.2.1.3). Catalysed by aldehyde dehydrogenase (NAD+): CIK05_08560.
- L-Glutamate + L-Cysteine <=> gamma-L-Glutamyl-L-cysteine. ATP + L-Glutamate + L-Cysteine <=> ADP + Orthophosphate + gamma-L-Glutamyl-L-cysteine (R00894, EC 6.3.2.2). Catalysed by glutamate---cysteine ligase: gshA (CIK05_00720).
- UDP-2-acetamido-2-deoxy-alpha-D-ribo-hex-3-uluronate <=> UDP-2-acetamido-3-amino-2,3-dideoxy-alpha-D-glucuronate. UDP-2-acetamido-2-deoxy-alpha-D-ribo-hex-3-uluronate + L-Glutamate <=> UDP-2-acetamido-3-amino-2,3-dideoxy-alpha-D-glucuronate + 2-Oxoglutarate (R10141, EC 2.6.1.98). Catalysed by UDP-2-acetamido-2-deoxy-ribo-hexuluronate aminotransferase: CIK05_12185.
- Decaprenol phosphate + UDP-N-acetyl-D-glucosamine <=> GlcNAc-pyrophosphoryldecaprenol. UDP-N-acetyl-D-glucosamine + Decaprenol phosphate <=> UMP + GlcNAc-pyrophosphoryldecaprenol (R12075, EC 2.7.8.35). Catalysed by UDP-GlcNAc:undecaprenyl-phosphate/decaprenyl-phosphate GlcNAc-1-phosphate transferase: CIK05_07180.
- 1D-myo-Inositol 3-phosphate <=> myo-Inositol. 1D-myo-Inositol 3-phosphate + H2O <=> myo-Inositol + Orthophosphate (R01187, EC 3.1.3.25). Catalysed by myo-inositol-1(or 4)-monophosphatase: CIK05_13725.
- N4-Acetylaminobutanal <=> 4-Acetamidobutanoate. N4-Acetylaminobutanal + NAD+ + H2O <=> 4-Acetamidobutanoate + NADH + H+ (R05050, EC 1.2.1.3). Catalysed by aldehyde dehydrogenase (NAD+): CIK05_08560.
- (S)-1-Pyrroline-5-carboxylate <=> L-Proline. L-Proline + NADP+ <=> (S)-1-Pyrroline-5-carboxylate + NADPH + H+ (R01251, EC 1.5.1.2). Catalysed by pyrroline-5-carboxylate reductase: CIK05_02430.
- UDP-alpha-D-galactose <=> UDP-glucose. UDP-glucose <=> UDP-alpha-D-galactose (R00291, EC 5.1.3.2). Catalysed by UDP-glucose 4-epimerase: galE (CIK05_05200).
- 1-Acyl-sn-glycerol 3-phosphate <=> Phosphatidate. Phosphatidate + CoA <=> 1-Acyl-sn-glycerol 3-phosphate + Acyl-CoA (R02241, EC 2.3.1.51). Catalysed by 1-acyl-sn-glycerol-3-phosphate acyltransferase: CIK05_04590, CIK05_09220.
- dTDP-4-dehydro-beta-L-rhamnose <=> dTDP-L-rhamnose. dTDP-L-rhamnose + NADP+ <=> dTDP-4-dehydro-beta-L-rhamnose + NADPH + H+ (R02777, EC 1.1.1.133). Catalysed by dTDP-4-dehydrorhamnose reductase: CIK05_07165.
- 2,5-Dioxopentanoate <=> 2-Oxoglutarate. 2,5-Dioxopentanoate + NADP+ + H2O <=> 2-Oxoglutarate + NADPH + H+ (R00264, EC 1.2.1.3). Catalysed by aldehyde dehydrogenase (NAD+): CIK05_08560.
- (S)-1-Pyrroline-5-carboxylate <=> L-Proline. L-Proline + NAD+ <=> (S)-1-Pyrroline-5-carboxylate + NADH + H+ (R01248, EC 1.5.1.2). Catalysed by pyrroline-5-carboxylate reductase: CIK05_02430.
- 3-Phospho-D-glycerate <=> 3-Phosphonooxypyruvate. 3-Phospho-D-glycerate + NAD+ <=> 3-Phosphonooxypyruvate + NADH + H+ (R01513, EC 1.1.1.95). Catalysed by D-3-phosphoglycerate dehydrogenase / 2-oxoglutarate reductase: CIK05_04605, CIK05_06250.
- Phenylpyruvate <=> L-Phenylalanine. L-Phenylalanine + 2-Oxoglutarate <=> Phenylpyruvate + L-Glutamate (R00694, EC 2.6.1.1, 2.6.1.9). Catalysed by aspartate aminotransferase: CIK05_02925, CIK05_13235; histidinol-phosphate aminotransferase: CIK05_03950.
- D-Glucose 1-phosphate <=> D-Glucose 6-phosphate (R08639, EC 5.4.2.2). Catalysed by phosphomannomutase / phosphoglucomutase: CIK05_00055.
- UDP-N-acetyl-alpha-D-glucosamine <=> UDP-N-acetyl-D-mannosamine (R00420, EC 5.1.3.14). Catalysed by UDP-N-acetylglucosamine 2-epimerase (non-hydrolysing): CIK05_07075, CIK05_07175.
- Hexadecanoic acid <=> Palmitoyl-CoA. ATP + Hexadecanoic acid + CoA <=> AMP + Palmitoyl-CoA + Diphosphate (R01280, EC 6.2.1.3). Catalysed by long-chain-fatty-acid---CoA ligase: CIK05_09355, CIK05_12855.
- Ubiquinone + NADH + H+ => Ubiquinol + NAD+. Ubiquinone + NADH + H+ + 4 H+ <=> Ubiquinol + NAD+ + 4 H+ (R11945, EC 7.1.1.2). Catalysed by NADH-quinone oxidoreductase subunit A: CIK05_15905; NADH-quinone oxidoreductase subunit B: CIK05_12610; NADH-quinone oxidoreductase subunit E: CIK05_12600; NADH-quinone oxidoreductase subunit F: CIK05_12595; NADH-quinone oxidoreductase subunit G: CIK05_12590; NADH-quinone oxidoreductase subunit H: CIK05_15900; NADH-quinone oxidoreductase subunit I: CIK05_12585; NADH-quinone oxidoreductase subunit J: CIK05_15895; NADH-quinone oxidoreductase subunit K: CIK05_15890; NADH-quinone oxidoreductase subunit L: CIK05_15885; NADH-quinone oxidoreductase subunit M: CIK05_15880; NADH-quinone oxidoreductase subunit N: CIK05_15875; NADH-quinone oxidoreductase subunit C/D: CIK05_12605.
- D-Ribose 5-phosphate <=> 5-Phospho-alpha-D-ribose 1-diphosphate. ATP + D-Ribose 5-phosphate <=> AMP + 5-Phospho-alpha-D-ribose 1-diphosphate (R01049, EC 2.7.6.1). Catalysed by ribose-phosphate pyrophosphokinase: CIK05_11590.
- 2-Oxoadipate <=> Glutaryl-CoA. 2-Oxoadipate + CoA + NAD+ <=> Glutaryl-CoA + CO2 + NADH + H+ (R01933, EC 1.2.1.-). Catalysed by dihydrolipoyl dehydrogenase: lpdA; 2-oxoglutarate dehydrogenase E2 component (dihydrolipoamide succinyltransferase): CIK05_04845.
- Malonyl-[acyl-carrier protein] + Hexadecanoyl-[acp] <=> 3-Oxostearoyl-[acp]. Hexadecanoyl-[acp] + Malonyl-[acyl-carrier protein] <=> 3-Oxostearoyl-[acp] + Acyl-carrier protein + CO2 (R07762, EC 2.3.1.179). Catalysed by 3-oxoacyl-[acyl-carrier-protein] synthase II: fabF.
- 3-Oxostearoyl-[acp] <=> (3R)-3-Hydroxyoctadecanoyl-[acyl-carrier protein]. 3-Oxostearoyl-[acp] + NADPH + H+ <=> (3R)-3-Hydroxyoctadecanoyl-[acyl-carrier protein] + NADP+ (R07763, EC 1.1.1.100). Catalysed by 3-oxoacyl-[acyl-carrier protein] reductase: fabG, CIK05_11265.
- CoA <=> Acyl-carrier protein. CoA + Apo-[acyl-carrier protein] <=> Adenosine 3',5'-bisphosphate + Acyl-carrier protein (R01625, EC 2.7.8.7, 2.7.8.-). Catalysed by holo-[acyl-carrier protein] synthase: CIK05_08945; enterobactin synthetase component D / holo-[acyl-carrier protein] synthase: CIK05_05970; 4'-phosphopantetheinyl transferase: CIK05_00845.
- Pantetheine 4'-phosphate <=> Dephospho-CoA. Dephospho-CoA + H2O <=> Pantetheine 4'-phosphate + AMP (R03036, EC 3.6.1.9). Catalysed by nucleoside triphosphate diphosphatase: CIK05_10505.
- Acetoacetyl-CoA <=> Acetoacetate. Succinyl-CoA + Acetoacetate <=> Succinate + Acetoacetyl-CoA (R00410, EC 2.8.3.5). Catalysed by 3-oxoacid CoA-transferase subunit A: CIK05_08720; 3-oxoacid CoA-transferase subunit B: CIK05_08725.
- Acetoacetyl-CoA <=> (S)-3-Hydroxybutanoyl-CoA. (S)-3-Hydroxybutanoyl-CoA + NADP+ <=> Acetoacetyl-CoA + NADPH + H+ (R01976, EC 1.1.1.157). Catalysed by 3-hydroxybutyryl-CoA dehydrogenase: CIK05_09170.
- (S)-3-Hydroxybutanoyl-CoA <=> (R)-3-Hydroxybutanoyl-CoA (R03276, EC 5.1.2.3). Catalysed by 3-hydroxyacyl-CoA dehydrogenase / enoyl-CoA hydratase / 3-hydroxybutyryl-CoA epimerase: CIK05_09250.
- Episterol <=> 5,7,24(28)-Ergostatrienol. Episterol + 2 Ferrocytochrome b5 + Oxygen + 2 H+ <=> 5,7,24(28)-Ergostatrienol + 2 Ferricytochrome b5 + 2 H2O (R07505). Catalysed by Delta7-sterol 5-desaturase: CIK05_03560.
- 3-Oxopropanoate <=> beta-Alanine. beta-Alanine + 2-Oxoglutarate <=> 3-Oxopropanoate + L-Glutamate (R00908, EC 2.6.1.19). Catalysed by 4-aminobutyrate aminotransferase / (S)-3-amino-2-methylpropionate transaminase / 5-aminovalerate transaminase: CIK05_15140.
- Propanoyl-CoA <=> 2-Methylacetoacetyl-CoA. Propanoyl-CoA + Acetyl-CoA <=> CoA + 2-Methylacetoacetyl-CoA (R00927, EC 2.3.1.16). Catalysed by acetyl-CoA acyltransferase: CIK05_09255.
- L-Glutamate <=> L-Glutamine. L-Glutamine + H2O <=> L-Glutamate + Ammonia (R00256, EC 3.5.1.2, 6.3.5.5). Catalysed by carbamoyl-phosphate synthase large subunit: carB; carbamoyl-phosphate synthase small subunit: CIK05_03310; phosphoribosylformylglycinamidine synthase subunit PurQ / glutaminase: CIK05_07875.
- L-Glutamate <=> D-Glutamate (R00260, EC 5.1.1.3). Catalysed by glutamate racemase: CIK05_09760.
- L-Glutamate <=> (S)-1-Pyrroline-5-carboxylate. (S)-1-Pyrroline-5-carboxylate + NAD+ + 2 H2O <=> L-Glutamate + NADH + H+ (R00707, EC 1.2.1.88). Catalysed by RHH-type transcriptional regulator, proline utilization regulon repressor / proline dehydrogenase / delta 1-pyrroline-5-carboxylate dehydrogenase: CIK05_05325.
- 2-Oxoglutarate <=> L-Glutamate. L-Glutamate + NAD+ + H2O <=> 2-Oxoglutarate + Ammonia + NADH + H+ (R00243, EC 1.4.1.3). Catalysed by glutamate dehydrogenase (NAD(P)+): CIK05_13355.
- (4R)-4-Hydroxy-2-oxoglutarate <=> L-erythro-4-Hydroxyglutamate. L-erythro-4-Hydroxyglutamate + 2-Oxoglutarate <=> (4R)-4-Hydroxy-2-oxoglutarate + L-Glutamate (R05052, EC 2.6.1.1). Catalysed by aspartate aminotransferase: CIK05_02925, CIK05_13235.
- L-erythro-4-Hydroxyglutamate <=> L-1-Pyrroline-3-hydroxy-5-carboxylate. L-1-Pyrroline-3-hydroxy-5-carboxylate + NAD+ + 2 H2O <=> L-erythro-4-Hydroxyglutamate + NADH + H+ (R04444, EC 1.2.1.88). Catalysed by RHH-type transcriptional regulator, proline utilization regulon repressor / proline dehydrogenase / delta 1-pyrroline-5-carboxylate dehydrogenase: CIK05_05325.
- L-erythro-4-Hydroxyglutamate <=> L-1-Pyrroline-3-hydroxy-5-carboxylate. L-1-Pyrroline-3-hydroxy-5-carboxylate + NADP+ + 2 H2O <=> L-erythro-4-Hydroxyglutamate + NADPH + H+ (R04445, EC 1.2.1.88). Catalysed by RHH-type transcriptional regulator, proline utilization regulon repressor / proline dehydrogenase / delta 1-pyrroline-5-carboxylate dehydrogenase: CIK05_05325.
- L-erythro-4-Hydroxyglutamate <=> L-4-Hydroxyglutamate semialdehyde. L-erythro-4-Hydroxyglutamate + NADH + H+ <=> L-4-Hydroxyglutamate semialdehyde + NAD+ + H2O (R05051, EC 1.2.1.88). Catalysed by RHH-type transcriptional regulator, proline utilization regulon repressor / proline dehydrogenase / delta 1-pyrroline-5-carboxylate dehydrogenase: CIK05_05325.
- Glycine <=> L-Threonine. L-Threonine <=> Glycine + Acetaldehyde (R00751, EC 4.1.2.48). Catalysed by threonine aldolase: CIK05_09340.
- Acetate <=> Acetyl adenylate. ATP + Acetate <=> Diphosphate + Acetyl adenylate (R00316, EC 6.2.1.1). Catalysed by acetyl-CoA synthetase: acs.
- Acetyl adenylate <=> Acetyl-CoA. Acetyl adenylate + CoA <=> AMP + Acetyl-CoA (R00236, EC 6.2.1.1). Catalysed by acetyl-CoA synthetase: acs.
- Acetaldehyde <=> Acetate. Acetaldehyde + NAD+ + H2O <=> Acetate + NADH + H+ (R00710, EC 1.2.1.3). Catalysed by aldehyde dehydrogenase (NAD+): CIK05_08560.
- Pyruvate <=> Acetyl-CoA. Pyruvate + CoA + NAD+ <=> Acetyl-CoA + CO2 + NADH + H+ (R00209, EC 1.2.1.104). Catalysed by pyruvate dehydrogenase E1 component: CIK05_14410; dihydrolipoyl dehydrogenase: lpdA; pyruvate dehydrogenase E2 component (dihydrolipoyllysine-residue acetyltransferase): CIK05_13195.
- Pyruvate <=> L-Cysteine. L-Cysteine + H2O <=> Hydrogen sulfide + Pyruvate + Ammonia (R00782, EC 4.4.1.1, 4.4.1.13). Catalysed by cystathionine gamma-lyase: CIK05_15515; cysteine-S-conjugate beta-lyase: CIK05_00995.
- L-Cystine <=> Thiocysteine. L-Cystine + H2O <=> Pyruvate + Ammonia + Thiocysteine (R02408, EC 4.4.1.1, 4.4.1.13). Catalysed by cystathionine gamma-lyase: CIK05_15515; cysteine-S-conjugate beta-lyase: CIK05_00995.
- L-Cysteate <=> 3-Sulfopyruvate. L-Cysteate + 2-Oxoglutarate <=> 3-Sulfopyruvate + L-Glutamate (R02433, EC 2.6.1.1). Catalysed by aspartate aminotransferase: CIK05_02925, CIK05_13235.
- D-Alanine <=> D-Alanyl-D-alanine. ATP + 2 D-Alanine <=> ADP + Orthophosphate + D-Alanyl-D-alanine (R01150, EC 6.3.2.4). Catalysed by D-alanine-D-alanine ligase: CIK05_02795, CIK05_05910.
- Pyruvate <=> Mercaptopyruvate. Mercaptopyruvate + Thioredoxin <=> Hydrogen sulfide + Pyruvate + Thioredoxin disulfide (R03105, EC 2.8.1.2). Catalysed by thiosulfate/3-mercaptopyruvate sulfurtransferase: CIK05_03500.
- 3-Sulfinylpyruvate <=> 3-Sulfino-L-alanine. 3-Sulfino-L-alanine + 2-Oxoglutarate <=> 3-Sulfinylpyruvate + L-Glutamate (R02619, EC 2.6.1.1). Catalysed by aspartate aminotransferase: CIK05_02925, CIK05_13235.
- L-Cysteine + [Enzyme]-cysteine <=> [Enzyme]-S-sulfanylcysteine. [Enzyme]-cysteine + L-Cysteine <=> [Enzyme]-S-sulfanylcysteine + L-Alanine (R07460, EC 2.8.1.7). Catalysed by cysteine desulfurase: CIK05_07990.
- Mercaptopyruvate <=> L-Cysteine. L-Cysteine + 2-Oxoglutarate <=> Mercaptopyruvate + Glutamate (R00896, EC 2.6.1.1). Catalysed by aspartate aminotransferase: CIK05_02925, CIK05_13235.
- Phosphoenolpyruvate <=> Pyruvate. Nucleoside triphosphate + Pyruvate <=> NDP + Phosphoenolpyruvate (R02320, EC 2.7.1.40). Catalysed by pyruvate kinase: pyk.
- Oxaloacetate <=> L-Aspartate. L-Aspartate + H2O + Oxygen <=> Oxaloacetate + Ammonia + Hydrogen peroxide (R00357, EC 1.4.3.16). Catalysed by L-aspartate oxidase: CIK05_12720.
- 2-Oxoglutarate <=> Succinyl-CoA. 2-Oxoglutarate + CoA + NAD+ <=> Succinyl-CoA + CO2 + NADH + H+ (R08549, EC 1.2.1.105). Catalysed by 2-oxoglutarate dehydrogenase E1 component: CIK05_04850; dihydrolipoyl dehydrogenase: lpdA; 2-oxoglutarate dehydrogenase E2 component (dihydrolipoamide succinyltransferase): CIK05_04845.
- D-Glutamate <=> D-Glutamine. D-Glutamine + H2O <=> D-Glutamate + Ammonia (R01579, EC 3.5.1.2). Catalysed by phosphoribosylformylglycinamidine synthase subunit PurQ / glutaminase: CIK05_07875.
- 2-Methylprop-2-enoyl-CoA <=> (S)-3-Hydroxyisobutyryl-CoA. 2-Methylprop-2-enoyl-CoA + H2O <=> (S)-3-Hydroxyisobutyryl-CoA (R04224, EC 4.2.1.17). Catalysed by 3-hydroxyacyl-CoA dehydrogenase / enoyl-CoA hydratase / 3-hydroxybutyryl-CoA epimerase: CIK05_09250.
- (S)-Methylmalonate semialdehyde <=> Propanoyl-CoA. (S)-Methylmalonate semialdehyde + CoA + NAD+ <=> Propanoyl-CoA + CO2 + NADH + H+ (R00935, EC 1.2.1.27). Catalysed by malonate-semialdehyde dehydrogenase (acetylating) / methylmalonate-semialdehyde dehydrogenase: mmsA.
- (S)-Methylmalonate semialdehyde <=> Methylmalonate. (S)-Methylmalonate semialdehyde + NAD+ + H2O <=> Methylmalonate + NADH + H+ (R03869, EC 1.2.1.3). Catalysed by aldehyde dehydrogenase (NAD+): CIK05_08560.
- (S)-Methylmalonate semialdehyde <=> L-3-Aminoisobutanoate. L-3-Aminoisobutanoate + 2-Oxoglutarate <=> (S)-Methylmalonate semialdehyde + L-Glutamate (R04188, EC 2.6.1.22). Catalysed by 4-aminobutyrate aminotransferase / (S)-3-amino-2-methylpropionate transaminase / 5-aminovalerate transaminase: CIK05_15140.
- D-Phenylalanine <=> Phenylpyruvate. D-Phenylalanine + H2O + Quinone <=> Phenylpyruvate + Ammonia + Hydroquinone (R01374, EC 1.4.5.1). Catalysed by D-amino-acid dehydrogenase: CIK05_09550.
- Phenylpyruvate <=> 2-Hydroxyphenylacetate. Phenylpyruvate + Oxygen <=> 2-Hydroxyphenylacetate + CO2 (R01372, EC 1.13.11.27). Catalysed by 4-hydroxyphenylpyruvate dioxygenase: hppD.
- L-Phenylalanine <=> 2-Phenylacetamide. L-Phenylalanine + Oxygen <=> 2-Phenylacetamide + CO2 (R00698, EC 1.11.1.21). Catalysed by catalase-peroxidase: katG (CIK05_01095).
- L-Phenylalanine <=> L-Tyrosine. Tetrahydrobiopterin + L-Phenylalanine + Oxygen <=> Dihydrobiopterin + L-Tyrosine + H2O (R01795, EC 1.14.16.1). Catalysed by phenylalanine-4-hydroxylase: CIK05_14640.
- 4-Coumaryl alcohol <=> p-Hydroxyphenyl lignin (R04007, EC 1.11.1.21). Catalysed by catalase-peroxidase: katG.
- Coniferyl alcohol <=> Guaiacyl lignin (R02596, EC 1.11.1.21). Catalysed by catalase-peroxidase: katG.
- Sinapyl alcohol <=> Syringyl lignin (R03919, EC 1.11.1.21). Catalysed by catalase-peroxidase: katG.
- Itaconate <=> Itaconyl-CoA. ATP + Itaconate + CoA <=> ADP + Orthophosphate + Itaconyl-CoA (R02404, EC 6.2.1.5). Catalysed by succinyl-CoA synthetase alpha subunit: CIK05_15570; succinyl-CoA synthetase beta subunit: CIK05_15565.
- 2-Aminomuconate <=> gamma-Oxalocrotonate. 2-Aminomuconate + H2O <=> gamma-Oxalocrotonate + Ammonia (R03887, EC 3.5.99.5). Catalysed by 2-aminomuconate deaminase: CIK05_11250.
- GTP <=> GMP. GTP + H2O <=> GMP + Diphosphate (R00426, EC 3.6.1.9). Catalysed by nucleoside triphosphate diphosphatase: CIK05_10505.
- GTP <=> Guanosine 3'-diphosphate 5'-triphosphate. ATP + GTP <=> AMP + Guanosine 3'-diphosphate 5'-triphosphate (R00429, EC 2.7.6.5). Catalysed by GTP diphosphokinase / guanosine-3',5'-bis(diphosphate) 3'-diphosphatase: CIK05_10200.
- Guanosine 3'-diphosphate 5'-triphosphate <=> Guanosine 3',5'-bis(diphosphate). Guanosine 3'-diphosphate 5'-triphosphate + H2O <=> Guanosine 3',5'-bis(diphosphate) + Orthophosphate (R03409, EC 3.6.1.11, 3.6.1.40). Catalysed by exopolyphosphatase / guanosine-5'-triphosphate,3'-diphosphate pyrophosphatase: CIK05_00485, CIK05_03775.
- Guanosine 3',5'-bis(diphosphate) <=> GDP. Guanosine 3',5'-bis(diphosphate) + H2O <=> GDP + Diphosphate (R00336, EC 3.1.7.2). Catalysed by GTP diphosphokinase / guanosine-3',5'-bis(diphosphate) 3'-diphosphatase: CIK05_10200.
- GDP <=> GTP. GTP + Pyruvate <=> GDP + Phosphoenolpyruvate (R00430, EC 2.7.1.40). Catalysed by pyruvate kinase: pyk.
- GTP <=> 3',5'-Cyclic GMP. GTP <=> 3',5'-Cyclic GMP + Diphosphate (R00434, EC 4.6.1.1). Catalysed by adenylate cyclase: CIK05_13135, CIK05_14380, CIK05_14465.
- Guanine <=> GMP. GMP + Diphosphate <=> Guanine + 5-Phospho-alpha-D-ribose 1-diphosphate (R01229, EC 2.4.2.8). Catalysed by hypoxanthine phosphoribosyltransferase: hpt (CIK05_03155), hpt (CIK05_15160).
- Xanthine <=> Xanthosine 5'-phosphate. Xanthosine 5'-phosphate + Diphosphate <=> Xanthine + 5-Phospho-alpha-D-ribose 1-diphosphate (R02142, EC 2.4.2.8). Catalysed by hypoxanthine phosphoribosyltransferase: hpt.
- Xanthosine <=> Xanthine. Xanthosine + Orthophosphate <=> Xanthine + alpha-D-Ribose 1-phosphate (R02297, EC 2.4.2.1). Catalysed by purine-nucleoside phosphorylase: CIK05_15710.
- dGTP <=> dGMP. dGTP + H2O <=> dGMP + Diphosphate (R01855, EC 3.6.1.-). Catalysed by XTP/dITP diphosphohydrolase: rdgB (CIK05_11585).
- Deoxyguanosine <=> Guanine. Deoxyguanosine + Orthophosphate <=> Guanine + 2-Deoxy-D-ribose 1-phosphate (R01969, EC 2.4.2.1). Catalysed by purine-nucleoside phosphorylase: CIK05_15710.
- Dihydrofolate <=> Folate. Dihydrofolate + NAD+ <=> Folate + NADH + H+ (R02235, EC 1.5.1.3). Catalysed by dihydrofolate reductase: CIK05_03135.
- Folate <=> Tetrahydrofolate. Tetrahydrofolate + 2 NAD+ <=> Folate + 2 NADH + 2 H+ (R00937, EC 1.5.1.3). Catalysed by dihydrofolate reductase: CIK05_03135.
- Folinic acid <=> 5,10-Methenyltetrahydrofolate. ATP + Folinic acid + H+ <=> ADP + Orthophosphate + 5,10-Methenyltetrahydrofolate (R02301, EC 6.3.3.2). Catalysed by 5-formyltetrahydrofolate cyclo-ligase: CIK05_04945.
- Tetrahydrofolate <=> 10-Formyltetrahydrofolate. L-Methionyl-tRNA + 10-Formyltetrahydrofolate <=> Tetrahydrofolate + N-Formylmethionyl-tRNA (R03940, EC 2.1.2.9). Catalysed by methionyl-tRNA formyltransferase: CIK05_04785.
- Tetrahydrofolate <=> 5,10-Methenyltetrahydrofolate. 5'-Phosphoribosylglycinamide + 5,10-Methenyltetrahydrofolate + H2O <=> 5'-Phosphoribosyl-N-formylglycinamide + Tetrahydrofolate (R04326, EC 2.1.2.2). Catalysed by phosphoribosylglycinamide formyltransferase 1: purN.
- Folate <=> Tetrahydrofolate. Tetrahydrofolate + 2 NADP+ <=> Folate + 2 NADPH + 2 H+ (R00940, EC 1.5.1.3). Catalysed by dihydrofolate reductase: CIK05_03135.
- Dihydrofolate <=> Folate. Dihydrofolate + NADP+ <=> Folate + NADPH + H+ (R02236, EC 1.5.1.3). Catalysed by dihydrofolate reductase: CIK05_03135.
- Thiosulfate <=> Sulfite. Thiosulfate + Cyanide ion <=> Sulfite + Thiocyanate (R01931, EC 2.8.1.1). Catalysed by thiosulfate/3-mercaptopyruvate sulfurtransferase: CIK05_03500.
- Adenylyl sulfate <=> P1,P4-Bis(5'-adenosyl)tetraphosphate. Adenylyl sulfate + ATP <=> Sulfate + P1,P4-Bis(5'-adenosyl)tetraphosphate (R01618, EC 2.7.7.53). Catalysed by ATP adenylyltransferase: CIK05_03975.
- Adenosine <=> Adenine. Adenosine + Orthophosphate <=> Adenine + alpha-D-Ribose 1-phosphate (R01561, EC 2.4.2.1). Catalysed by purine-nucleoside phosphorylase: CIK05_15710; purine-nucleoside/S-methyl-5'-thioadenosine phosphorylase / adenosine deaminase: CIK05_15335.
- AMP <=> Adenine. AMP + Diphosphate <=> Adenine + 5-Phospho-alpha-D-ribose 1-diphosphate (R00190, EC 2.4.2.7). Catalysed by adenine phosphoribosyltransferase: CIK05_12945.
- P1,P4-Bis(5'-adenosyl)tetraphosphate <=> ADP. ADP + ATP <=> Orthophosphate + P1,P4-Bis(5'-adenosyl)tetraphosphate (R00126, EC 2.7.7.53). Catalysed by ATP adenylyltransferase: CIK05_03975.
- ATP <=> AMP. ATP + H2O <=> AMP + Diphosphate (R00087, EC 3.6.1.9). Catalysed by nucleoside triphosphate diphosphatase: CIK05_10505.
- ATP <=> 3',5'-Cyclic AMP. ATP <=> 3',5'-Cyclic AMP + Diphosphate (R00089, EC 4.6.1.1). Catalysed by adenylate cyclase: CIK05_13135, CIK05_14380, CIK05_14465.
- dATP <=> dADP. dATP + Pyruvate <=> dADP + Phosphoenolpyruvate (R01138, EC 2.7.1.40). Catalysed by pyruvate kinase: pyk.
- dADP <=> dAMP. ATP + dAMP <=> ADP + dADP (R01547, EC 2.7.4.3). Catalysed by adenylate kinase: CIK05_12255.
- Deoxyadenosine <=> Deoxyinosine. Deoxyadenosine + H2O <=> Deoxyinosine + Ammonia (R02556, EC 3.5.4.4). Catalysed by adenosine deaminase: add.
- Deoxyadenosine <=> Adenine. Deoxyadenosine + Orthophosphate <=> Adenine + 2-Deoxy-D-ribose 1-phosphate (R02557, EC 2.4.2.1). Catalysed by purine-nucleoside phosphorylase: CIK05_15710.
- L-Methionine <=> L-Methionine S-oxide. L-Methionine + Thioredoxin disulfide + H2O <=> L-Methionine S-oxide + Thioredoxin (R02025, EC 1.8.4.14). Catalysed by L-methionine (R)-S-oxide reductase: CIK05_07410.
- Cob(I)yrinate a,c diamide <=> Adenosyl cobyrinate a,c diamide. Cob(I)yrinate a,c diamide + ATP <=> Adenosyl cobyrinate a,c diamide + Triphosphate (R05220, EC 2.5.1.17). Catalysed by cob(I)alamin adenosyltransferase: CIK05_06835.
- 1-(5'-Phosphoribosyl)-5-amino-4-imidazolecarboxamide <=> 5-Amino-4-imidazolecarboxyamide. 1-(5'-Phosphoribosyl)-5-amino-4-imidazolecarboxamide + Diphosphate <=> 5-Amino-4-imidazolecarboxyamide + 5-Phospho-alpha-D-ribose 1-diphosphate (R04378, EC 2.4.2.7). Catalysed by adenine phosphoribosyltransferase: CIK05_12945.
- Hypoxanthine <=> Deoxyinosine. Deoxyinosine + Orthophosphate <=> Hypoxanthine + 2-Deoxy-D-ribose 1-phosphate (R02748, EC 2.4.2.1). Catalysed by purine-nucleoside phosphorylase: CIK05_15710.
- IMP <=> Hypoxanthine. IMP + Diphosphate <=> Hypoxanthine + 5-Phospho-alpha-D-ribose 1-diphosphate (R01132, EC 2.4.2.8). Catalysed by hypoxanthine phosphoribosyltransferase: hpt.
- Dimethylallyl diphosphate <=> tRNA containing 6-isopentenyladenosine. Dimethylallyl diphosphate + tRNA adenine <=> Diphosphate + tRNA containing 6-isopentenyladenosine (R01122, EC 2.5.1.75). Catalysed by tRNA dimethylallyltransferase: miaA (CIK05_10220).
- 3-Methyl-2-oxobutanoic acid <=> L-Valine. L-Valine + H2O + NAD+ <=> 3-Methyl-2-oxobutanoic acid + Ammonia + NADH + H+ (R01434, EC 1.4.1.9). Catalysed by leucine dehydrogenase: CIK05_08400.
- 3-Methyl-2-oxobutanoic acid <=> [Dihydrolipoyllysine-residue (2-methylpropanoyl)transferase] S-(2-methylpropanoyl)dihydrolipoyllysine. 3-Methyl-2-oxobutanoic acid + Enzyme N6-(lipoyl)lysine <=> [Dihydrolipoyllysine-residue (2-methylpropanoyl)transferase] S-(2-methylpropanoyl)dihydrolipoyllysine + CO2 (R01701, EC 1.2.4.4). Catalysed by 2-oxoisovalerate dehydrogenase E1 component subunit alpha: CIK05_03645; 2-oxoisovalerate dehydrogenase E1 component subunit beta: CIK05_03650; 2-oxoisovalerate dehydrogenase E1 component: CIK05_08955.
- 2-Oxobutanoate <=> 2-(alpha-Hydroxypropyl)thiamine diphosphate. 2-Oxobutanoate + Thiamin diphosphate <=> 2-(alpha-Hydroxypropyl)thiamine diphosphate + CO2 (R10996, EC 1.2.4.4). Catalysed by 2-oxoisovalerate dehydrogenase E1 component subunit alpha: CIK05_03645; 2-oxoisovalerate dehydrogenase E1 component subunit beta: CIK05_03650; 2-oxoisovalerate dehydrogenase E1 component: CIK05_08955.
- 2-(alpha-Hydroxypropyl)thiamine diphosphate <=> Enzyme N6-(S-propyldihydrolipoyl)lysine. 2-(alpha-Hydroxypropyl)thiamine diphosphate + Enzyme N6-(lipoyl)lysine <=> Enzyme N6-(S-propyldihydrolipoyl)lysine + Thiamin diphosphate (R10997, EC 1.2.4.4). Catalysed by 2-oxoisovalerate dehydrogenase E1 component subunit alpha: CIK05_03645; 2-oxoisovalerate dehydrogenase E1 component subunit beta: CIK05_03650; 2-oxoisovalerate dehydrogenase E1 component: CIK05_08955.
- (S)-3-Methyl-2-oxopentanoic acid <=> L-Isoleucine. L-Isoleucine + NAD+ + H2O <=> (S)-3-Methyl-2-oxopentanoic acid + Ammonia + NADH + H+ (R02196, EC 1.4.1.9). Catalysed by leucine dehydrogenase: CIK05_08400.
- (S)-3-Methyl-2-oxopentanoic acid <=> [Dihydrolipoyllysine-residue (2-methylpropanoyl)transferase] S-(2-methylbutanoyl)dihydrolipoyllysine. (S)-3-Methyl-2-oxopentanoic acid + Enzyme N6-(lipoyl)lysine <=> [Dihydrolipoyllysine-residue (2-methylpropanoyl)transferase] S-(2-methylbutanoyl)dihydrolipoyllysine + CO2 (R04225, EC 1.2.4.4). Catalysed by 2-oxoisovalerate dehydrogenase E1 component subunit alpha: CIK05_03645; 2-oxoisovalerate dehydrogenase E1 component subunit beta: CIK05_03650; 2-oxoisovalerate dehydrogenase E1 component: CIK05_08955.
- D-Fructose 1-phosphate <=> Glycerone phosphate. D-Fructose 1-phosphate <=> Glycerone phosphate + D-Glyceraldehyde (R02568, EC 4.1.2.13). Catalysed by fructose-bisphosphate aldolase, class I: CIK05_09985.
- CTP <=> CMP. CTP + H2O <=> CMP + Diphosphate (R00515, EC 3.6.1.9). Catalysed by nucleoside triphosphate diphosphatase: CIK05_10505.
- Cytidine <=> Uridine. Cytidine + H2O <=> Uridine + Ammonia (R01878, EC 3.5.4.5). Catalysed by cytidine deaminase: cdd (CIK05_06605).
- Cytidine <=> Cytosine. Cytidine + Orthophosphate <=> Cytosine + alpha-D-Ribose 1-phosphate (R02296, EC 2.4.2.2). Catalysed by pyrimidine-nucleoside phosphorylase: CIK05_15705.
- CMP <=> Cytidine. ATP + Cytidine <=> ADP + CMP (R00513, EC 2.7.1.48). Catalysed by uridine kinase: CIK05_04095.
- CMP <=> Cytidine. UTP + Cytidine <=> UDP + CMP (R00516). Catalysed by uridine kinase: CIK05_04095.
- CMP <=> Cytidine. GTP + Cytidine <=> GDP + CMP (R00517, EC 2.7.1.48). Catalysed by uridine kinase: CIK05_04095.
- CMP <=> Cytidine. dATP + Cytidine <=> dADP + CMP (R01548). Catalysed by uridine kinase: CIK05_04095.
- CMP <=> Cytidine. dGTP + Cytidine <=> dGDP + CMP (R02091). Catalysed by uridine kinase: CIK05_04095.
- CMP <=> Cytidine. dCTP + Cytidine <=> dCDP + CMP (R02371). Catalysed by uridine kinase: CIK05_04095.
- CMP <=> Cytidine. dUTP + Cytidine <=> dUDP + CMP (R02372). Catalysed by uridine kinase: CIK05_04095.
- CDP <=> CMP. ATP + CMP <=> ADP + CDP (R00512, EC 2.7.4.25). Catalysed by CMP/dCMP kinase: cmk (CIK05_03960).
- dUDP <=> dUMP. ATP + dUMP <=> ADP + dUDP (R02098, EC 2.7.4.9). Catalysed by dTMP kinase: CIK05_03900.
- dUMP <=> dCMP. dCMP + H2O <=> dUMP + Ammonia (R01663, EC 3.5.4.12). Catalysed by dCMP deaminase: CIK05_10805.
- L-Lysine <=> (3S)-3,6-Diaminohexanoate (R00461, EC 5.4.3.2). Catalysed by lysine 2,3-aminomutase: CIK05_13760.
- L-Serine <=> L-Cysteine. L-Serine + Hydrogen sulfide <=> L-Cysteine + H2O (R00891, EC 4.2.1.22). Catalysed by cystathionine beta-synthase: CIK05_15520.
- L-Serine <=> 5,10-Methylenetetrahydromethanopterin. L-Serine + 5,6,7,8-Tetrahydromethanopterin <=> 5,10-Methylenetetrahydromethanopterin + Glycine + H2O (R09099, EC 2.1.2.1). Catalysed by glycine hydroxymethyltransferase: glyA.
- N-Acetyl-D-glucosamine <=> N-Acetyl-alpha-D-glucosamine 1-phosphate. N-Acetyl-D-glucosamine + ATP <=> N-Acetyl-alpha-D-glucosamine 1-phosphate + ADP (R08968, EC 2.7.1.162, 2.7.1.-). Catalysed by N-acetylmuramate 1-kinase: CIK05_15195.
- Chitobiose <=> N-Acetyl-D-glucosamine. Chitobiose + H2O <=> 2 N-Acetyl-D-glucosamine (R00022, EC 3.2.1.52). Catalysed by beta-N-acetylhexosaminidase: CIK05_15230.
- Uroporphyrinogen I <=> Coproporphyrinogen I. Uroporphyrinogen I <=> Coproporphyrinogen I + 4 CO2 (R04972, EC 4.1.1.37). Catalysed by uroporphyrinogen decarboxylase: CIK05_10160.
- Heme <=> Heme O. Heme + H2O + trans,trans-Farnesyl diphosphate <=> Heme O + Diphosphate (R07411, EC 2.5.1.141). Catalysed by heme o synthase: cyoE (CIK05_02015).

This pathway is Metabolic pathways - Bdellovibrio sp. qaytius.
KEGG pathway bdq01100
